ecoli_ac (vandanparmar/PartIIIProject): Folate Metabolism
Organism: an organism or community that the file does not name
9 reactions.
The model file names no subsystems; reactions are grouped by the subsystem or pathway that their identifiers have in BiGG, VMH, KEGG or MetaCyc, so a group may be only a fragment of its pathway.

- H2O + NAD+ + Glycolaldehyde → 2 H+ + NADH + Glycolate C2H3O3 in the cytosol. Glycolaldehyde dehydrogenase (EC 1.2.1.21), no gene assigned.
- H+ + 5-Formyltetrahydrofolate → H2O + 5,10-Methenyltetrahydrofolate in the cytosol. Aminomethyltransferase (EC 2.1.2.10), no gene assigned.
- H2O + 5,10-Methenyltetrahydrofolate ⇌ H+ + 10-Formyltetrahydrofolate in the cytosol. Methenyltetrahydrofolate cyclohydrolase (EC 1.5.1.15, 3.5.4.9), no gene assigned.
- H2O + 10-Formyltetrahydrofolate → H+ + 5,6,7,8-Tetrahydrofolate + Formate in the cytosol. Formyltetrahydrofolate deformylase (EC 3.5.1.10), no gene assigned.
- ATP C10H12N5O13P3 + 5,6,7,8-Tetrahydrofolate + Formate → ADP C10H12N5O10P2 + Phosphate + 10-Formyltetrahydrofolate in the cytosol. Formate-tetrahydrofolate ligase (EC 6.3.4.3), no gene assigned.
- NAD+ + 5,6,7,8-Tetrahydrofolate + Glycine → NADH + Ammonium + CO2 + 5,10-Methylenetetrahydrofolate in the cytosol. Glycine Cleavage System (EC 1.4.4.2, 1.8.1.4, 2.1.2.10), no gene assigned.
- NADP+ + 5,10-Methylenetetrahydrofolate ⇌ NADPH + 5,10-Methenyltetrahydrofolate in the cytosol. Methylenetetrahydrofolate dehydrogenase (NADP) (EC 1.5.1.5), no gene assigned.
- H2O + 5,10-Methenyltetrahydrofolate → H+ + 5-Formyltetrahydrofolate in the cytosol. Tetrahydrofolate aminomethyltransferase (EC 2.1.2.10), no gene assigned.
- 2 H+ + NADH + 5,10-Methylenetetrahydrofolate → NAD+ + 5-Methyltetrahydrofolate in the cytosol. 5,10-methylenetetrahydrofolate reductase (NADH) (EC 1.5.1.20), no gene assigned.